Path2Models BMID000000141493: Glycine, serine and threonine metabolism
Organism: Thermotoga lettingae (strain ATCC BAA-301 / DSM 14385 / TMO)
30 reactions and 41 genes.
The model assigns no subsystems; reactions are grouped by the KEGG pathway of their KEGG reaction, so a group may be only a fragment of its pathway. Arrows are two-way because the pipeline did not curate directions.

reaction | equation | compartment | EC | gene rule | PMID
L-cystathionine cysteine-lyase (deaminating; 2-oxobutanoate-forming) | H2O + L-cystathionine dizwitterion ⇌ NH4(+) + 2-oxobutanoate + L-cysteine zwitterion | intracellular | 4.4.1.1 | Tlet_0460 or MetaCyc_GI64_465_MONOMER | -
L-threonine ammonia-lyase (2-oxobutanoate-forming) | NH4(+) + 2-oxobutanoate ⇌ L-threonine zwitterion | intracellular | 4.3.1.19 | Tlet_1811 | -
L-threonine acetaldehyde-lyase (glycine-forming) | glycine + acetaldehyde ⇌ L-threonine zwitterion | intracellular | 4.1.2.48, 4.1.2.5 | Tlet_1942 or MetaCyc_GI64_1995_MONOMER | -
L-threonine:NAD+ oxidoreductase | 2 H(+) + NADH(2-) + L-2-amino-3-oxobutanoate ⇌ L-threonine zwitterion + NAD(+) | intracellular | 1.1.1.103 | Tlet_2010 or MetaCyc_GI64_2063_MONOMER | -
3-Phospho-D-glycerate:NAD+ 2-oxidoreductase | H(+) + NADH(2-) + 3-phospho-hydroxypyruvate ⇌ 3-phospho-D-glycerate + NAD(+) | intracellular | 1.1.1.95 | Tlet_0049 or Tlet_1768 or MetaCyc_GI64_1811_MONOMER | -
2-Phospho-D-glycerate 2,3-phosphomutase | 3-phospho-D-glycerate ⇌ 2-phospho-D-glycerate | intracellular | 5.4.2.1, 5.4.2.4 | Tlet_0278 or Tlet_0963 or MetaCyc_GI64_989_MONOMER or MetaCyc_GI64_282_MONOMER | -
ATP:(R)-glycerate 2-phosphotransferase | H(+) + 2-phospho-D-glycerate + ADP ⇌ D-glycerate + ATP | intracellular | 2.7.1.165, 2.7.1.31 | MetaCyc_GI64_1766_MONOMER | -
D-Glycerate:NAD+ 2-oxidoreductase | H(+) + NADH(2-) + 3-hydroxypyruvate ⇌ D-glycerate + NAD(+) | intracellular | 1.1.1.26, 1.1.1.29, 1.1.1.79, 1.1.1.81 | Tlet_1724 or Tlet_1697 | -
D-Glycerate:NADP+ 2-oxidoreductase | H(+) + 3-hydroxypyruvate + NADPH ⇌ D-glycerate + NADP(+) | intracellular | 1.1.1.79, 1.1.1.81, 1.1.1.92 | Tlet_1724 or Tlet_1697 or MetaCyc_GI64_1766_MONOMER | -
L-Aspartate-4-semialdehyde:NADP+ oxidoreductase (phosphorylating) | H(+) + 4-phosphonato-L-aspartic acid(2-) + NADPH ⇌ L-aspartate 4-semialdehyde + NADP(+) + phosphate | intracellular | 1.2.1.11 | Tlet_1360 or MetaCyc_GI64_1391_MONOMER | -
L-Homoserine:NAD+ oxidoreductase | H(+) + NADH(2-) + L-aspartate 4-semialdehyde ⇌ L-homoserine zwitterion + NAD(+) | intracellular | 1.1.1.3 | Tlet_1364 | -
L-homoserine:NADP+ oxidoreductase | H(+) + L-aspartate 4-semialdehyde + NADPH ⇌ L-homoserine zwitterion + NADP(+) | intracellular | 1.1.1.3 | Tlet_1364 | -
dihydrolipoylprotein:NAD+ oxidoreductase | H(+) + NADH(2-) + lipoylprotein ⇌ dihydrolipoylprotein + NAD(+) | intracellular | 1.8.1.4 | Tlet_0312 | -
S-aminomethyldihydrolipoylprotein:(6S)-tetrahydrofolate aminomethyltransferase (ammonia-forming) | NH4(+) + dihydrolipoylprotein + (6R)-5,10-methylenetetrahydrofolate ⇌ (6S)-5,6,7,8-tetrahydrofolate + S(8)-aminomethyldihydrolipoylprotein | intracellular | 2.1.2.10 | Tlet_1959 or Tlet_0763 | -
glycine:lipoylprotein oxidoreductase (decarboxylating and acceptor-aminomethylating) | CO(2) + S(8)-aminomethyldihydrolipoylprotein ⇌ glycine + lipoylprotein | intracellular | 1.4.4.2 | Tlet_1956 or Tlet_1957 | -
L-Allothreonine acetaldehyde-lyase | glycine + acetaldehyde ⇌ L-allothreonine zwitterion | intracellular | 4.1.2.48, 4.1.2.49, 4.1.2.5 | Tlet_1942 | -
sarcosine:oxygen oxidoreductase (demethylating) | H2O + sarcosine + dioxygen ⇌ hydrogen peroxide + glycine + formaldehyde | intracellular | 1.5.3.1 | Tlet_0309 | -
sarcosine:electron-transfer flavoprotein oxidoreductase (demethylating) | H2O + Electron-transferring flavoprotein + sarcosine ⇌ a reduced electron-transfer flavoprotein + glycine + formaldehyde | intracellular | 1.5.8.3 | Tlet_0309 | -
5,10-Methylenetetrahydrofolate:glycine hydroxymethyltransferase | (6R)-5,10-methylenetetrahydrofolate + H2O + glycine ⇌ L-serine + (6S)-5,6,7,8-tetrahydrofolate | intracellular | 2.1.2.1 | Tlet_0763 or Tlet_1959 or MetaCyc_GI64_779_MONOMER | -
L-serine ammonia-lyase | NH4(+) + pyruvate ⇌ L-serine | intracellular | 4.2.1.13, 4.3.1.15, 4.3.1.17, 4.3.1.19 | Tlet_1944 or Tlet_1945 or Tlet_1811 or MetaCyc_GI64_1997_MONOMER | -
L-serine hydro-lyase [adding 1-C-(indol-3-yl)glycerol 3-phosphate; L-tryptophan and glyceraldehyde-3-phosphate-forming] | H2O + D-glyceraldehyde 3-phosphate + L-tryptophan zwitterion ⇌ L-serine + (1S,2R)-1-C-(indol-3-yl)glycerol 3-phosphate(2-) | intracellular | 4.2.1.20 | Tlet_1887 or MetaCyc_GI64_1933_MONOMER | -
L-Serine:glyoxylate aminotransferase | L-serine + glyoxylate ⇌ glycine + 3-hydroxypyruvate | intracellular | 2.6.1.45 | Tlet_0763 or MetaCyc_GI64_1810_MONOMER | -
Acetyl-CoA:glycine C-acetyltransferase | H(+) + CoA + L-2-amino-3-oxobutanoate ⇌ acetyl-CoA(4-) + glycine | intracellular | 2.3.1.29, 2.3.1.37 | Tlet_2009 or MetaCyc_GI64_2062_MONOMER | -
O-phospho-L-serine phosphohydrolase | H2O + O-phospho-L-serine ⇌ L-serine + phosphate | intracellular | 3.1.3.2, 3.1.3.26, 3.1.3.3, 3.1.3.8 | - | -
L-serine hydro-lyase (adding homocysteine; L-cystathionine-forming) | H2O + L-cystathionine dizwitterion ⇌ homocysteine zwitterion + L-serine | intracellular | 4.2.1.22 | MetaCyc_GI64_999_MONOMER | -
Trimethylaminoacetate:L-homosysteine S-methyltransferase | homocysteine zwitterion + betaine ⇌ N,N-dimethylglycine zwitterion + L-methionine zwitterion | intracellular | 2.1.1.5 | Tlet_1365 | -
p-cumic alcohol:NAD+ oxidoreductase | H2O + betaine aldehyde + NAD(+) ⇌ 2 H(+) + NADH(2-) + betaine | intracellular | 1.2.1.3, 1.2.1.8 | MetaCyc_GI64_195_MONOMER | -
aminoacetone:oxygen oxidoreductase(deaminating) | NH4(+) + hydrogen peroxide + methylglyoxal ⇌ ammonioacetone + H2O + dioxygen | intracellular | 1.4.3.21, 1.4.3.4 | - | -
ATP:L-aspartate 4-phosphotransferase | ATP + L-aspartate(1-) ⇌ 4-phosphonato-L-aspartic acid(2-) + ADP | intracellular | 2.7.2.4 | Tlet_0731 or Tlet_1364 or MetaCyc_GI64_745_MONOMER or MetaCyc_GI64_1395_MONOMER | -
3-Phosphoserine:2-oxoglutarate aminotransferase | 2-oxoglutarate + O-phospho-L-serine ⇌ 3-phospho-hydroxypyruvate + L-glutamate | intracellular | 2.6.1.52 | MetaCyc_GI64_1810_MONOMER | -

Genes: Tlet_0278, Tlet_0963, MetaCyc_GI64_989_MONOMER, MetaCyc_GI64_282_MONOMER, Tlet_0049, Tlet_1768, MetaCyc_GI64_1811_MONOMER, Tlet_0460, MetaCyc_GI64_465_MONOMER, Tlet_1942, Tlet_0731, Tlet_1364, MetaCyc_GI64_745_MONOMER, MetaCyc_GI64_1395_MONOMER, Tlet_0309, Tlet_0763, Tlet_1959, MetaCyc_GI64_779_MONOMER, Tlet_1811, MetaCyc_GI64_1995_MONOMER, Tlet_2010, MetaCyc_GI64_2063_MONOMER, Tlet_2009, MetaCyc_GI64_2062_MONOMER, Tlet_1360, MetaCyc_GI64_1391_MONOMER, Tlet_1944, Tlet_1945, MetaCyc_GI64_1997_MONOMER, Tlet_1956, Tlet_1957, Tlet_1724, Tlet_1697, MetaCyc_GI64_1766_MONOMER, Tlet_0312, Tlet_1887, MetaCyc_GI64_1933_MONOMER, Tlet_1365, MetaCyc_GI64_1810_MONOMER, MetaCyc_GI64_195_MONOMER, MetaCyc_GI64_999_MONOMER